1891207.3 (emmamglass/ProbioticsAndWomensHealth): Vitamin B6 metabolism
Organism: Thaumasiovibrio subtropicus
15 reactions and 16 genes.
The model file names no subsystems; reactions are grouped by the subsystem or pathway that their identifiers have in BiGG, VMH, KEGG or MetaCyc, so a group may be only a fragment of its pathway.
Gene identifiers with a prefix, such as rti:DC20_17995, appear to be sequence matches in KEGG and can belong to other species.

1. PYRIDOXINE-4-DEHYDROGENASE-RXN (rxn38275_c), EC 1.1.1.65
   Pyridoxol + NADP ⇌ Pyridoxal + NADPH + H+  (cytosol)
   Genes: rti:DC20_17995 or cyt:cce_2512 or lali:LA20249_08845 or rle:RL3415

2. Rxnbwi-11.D (rxn38691_c), EC 2.7.1.35
   ATP + Pyridoxal ⇌ Pyridoxal phosphate + ADP + H+  (cytosol)
   Genes: rsk:RSKD131_0231

3. 2.7.1.35 (Plastidal) (rxn38692_c), EC 2.7.1.-
   ATP + Pyridoxol ⇌ Pyridoxine phosphate + ADP + H+  (cytosol)
   Genes: rsk:RSKD131_0231

4. 1.4.3.5 (Plastidal) (rxn38693_c)
   O2 + Pyridoxine phosphate → Pyridoxal phosphate + H2O2  (cytosol)
   Genes: saly:E8E00_16015

5. 2.7.1.35 (Plastidal) (rxn38694_c)
   PM + ATP ⇌ Pyridoxamine phosphate + ADP + H+  (cytosol)
   Genes: rsk:RSKD131_0231

6. 1.4.3.5 (Plastidal) (rxn31960_c)
   H2O + O2 + Pyridoxamine phosphate → NH3 + Pyridoxal phosphate + H2O2  (cytosol)
   Genes: saly:E8E00_16015

7. O-Phospho-4-hydroxy-L-threonine:2-oxoglutarate aminotransferase (rxn03445_c), EC 2.6.1.52
   4-(Phosphonooxy)-threonine + 2-Oxoglutarate ⇌ L-Glutamate + 2-Oxo-3-hydroxy-4-phosphobutanoate  (cytosol)
   Genes: ppr:PBPRA2455 or vsh:BSZ05_13695

8. 4-phospho-D-erythronate:NAD+ 2-oxidoreductase (rxn02939_c), EC 1.1.1.290
   4-Phosphoerythronate + NAD ⇌ 2-Oxo-3-hydroxy-4-phosphobutanoate + NADH + H+  (cytosol)
   Genes: pgb:H744_2c2796

9. NAD-dependent threonine 4-phosphate dehydrogenase (rxn03951_c), EC 1.1.1.262
   NAD + 4-(Phosphonooxy)-threonine ⇌ 2-Amino-3-oxo-4-phosphonooxybutyrate + NADH + H+  (cytosol)
   Genes: ppr:PBPRA0403 or axy:AXYL_04353 or rhj:HZY79_12550

10. rxn05116 (rxn05116_c)
   H+ + 2-Amino-3-oxo-4-phosphonooxybutyrate → 3-Amino-2-oxopropyl phosphate + CO2  (cytosol)
   Genes: ppr:PBPRA0403 or axy:AXYL_04353 or rhj:HZY79_12550

11. pyridoxine 5'-phosphate synthase (rxn04070_c), EC 2.6.99.2
   3-Amino-2-oxopropyl phosphate + 1-deoxy-D-xylulose5-phosphate → 2 H2O + Phosphate + H+ + Pyridoxine phosphate  (cytosol)
   Genes: pgb:H744_2c0819 or ctt:CtCNB1_0984

12. O-Phospho-4-hydroxy-L-threonine phospho-lyase (adding water) (rxn03446_c), EC 4.2.3.1
   H2O + 4-(Phosphonooxy)-threonine → 4-Hydroxy-L-threonine + Phosphate  (cytosol)
   Genes: vag:N646_2649

13. D-erythrose 4-phosphate:NAD+ oxidoreductase (rxn01331_c), EC 1.2.1.72
   H2O + NAD + D-Erythrose4-phosphate ⇌ 4-Phosphoerythronate + NADH + 2 H+  (cytosol)
   Genes: ppr:PBPRA3132

14. Pyridoxine:oxygen oxidoreductase (deaminating) (rxn01252_c), EC 1.1.3.12, 1.4.3.5
   O2 + Pyridoxol → H2O2 + Pyridoxal  (cytosol)
   Genes: saly:E8E00_16015

15. Pyridoxamine:oxygen oxidoreductase (deaminating) (rxn01251_c), EC 1.4.3.5
   PM + H2O + O2 → NH3 + H2O2 + Pyridoxal  (cytosol)
   Genes: saly:E8E00_16015